A KEGG organism pathway
Organism: Pseudomonas chlororaphis PCL1606 (Prokaryotes > Bacteria > other Gammaproteobacteria > Pseudomonas)
Projected from a reference pathway through KEGG orthologs, so not all of it need apply to this organism.
Only part of this genome's gene assignments is listed here. (part 1 of 3)

Reaction sequence 1:
1. beta-D-Glucose 6-phosphate <=> D-Glucono-1,5-lactone 6-phosphate. beta-D-Glucose 6-phosphate + NADP+ <=> D-Glucono-1,5-lactone 6-phosphate + NADPH + H+ (R02736, EC 1.1.1.363, 1.1.1.49). Catalysed by glucose-6-phosphate 1-dehydrogenase: PCL1606_15700, PCL1606_31710. Alternatively: beta-D-Glucose 6-phosphate + NAD+ <=> D-Glucono-1,5-lactone 6-phosphate + NADH + H+ (R10907, EC 1.1.1.363). Catalysed by glucose-6-phosphate 1-dehydrogenase: PCL1606_15700, PCL1606_31710.
2. D-Glucono-1,5-lactone 6-phosphate <=> 6-Phospho-D-gluconate. D-Glucono-1,5-lactone 6-phosphate + H2O <=> 6-Phospho-D-gluconate (R02035, EC 3.1.1.31). Catalysed by 6-phosphogluconolactonase: PCL1606_15710; 6-phosphogluconolactonase: PCL1606_33430.
3. 6-Phospho-D-gluconate <=> D-Ribulose 5-phosphate. 6-Phospho-D-gluconate + NADP+ <=> D-Ribulose 5-phosphate + CO2 + NADPH + H+ (R01528, EC 1.1.1.44). Catalysed by 6-phosphogluconate dehydrogenase: PCL1606_31720. Alternatively: 6-Phospho-D-gluconate + NAD+ <=> D-Ribulose 5-phosphate + CO2 + NADH + H+ (R10221, EC 1.1.1.343). Catalysed by 6-phosphogluconate dehydrogenase: PCL1606_31720.
4. D-Ribulose 5-phosphate <=> D-Xylulose 5-phosphate (R01529, EC 5.1.3.1). Catalysed by ribulose-phosphate 3-epimerase: PCL1606_06600.
5. From the product of step 3: D-Ribulose 5-phosphate <=> D-Ribose 5-phosphate. D-Ribose 5-phosphate <=> D-Ribulose 5-phosphate (R01056, EC 5.3.1.6). Catalysed by ribose 5-phosphate isomerase A: PCL1606_03110.
6. D-Ribose 5-phosphate + D-Xylulose 5-phosphate <=> Sedoheptulose 7-phosphate + D-Glyceraldehyde 3-phosphate. Sedoheptulose 7-phosphate + D-Glyceraldehyde 3-phosphate <=> D-Ribose 5-phosphate + D-Xylulose 5-phosphate (R01641, EC 2.2.1.1). Catalysed by transketolase: PCL1606_04260.
7. Sedoheptulose 7-phosphate + D-Glyceraldehyde 3-phosphate <=> D-Erythrose 4-phosphate + D-Fructose 6-phosphate (R08575, EC 2.2.1.2). Catalysed by transaldolase: PCL1606_40610.
8. D-Erythrose 4-phosphate + D-Xylulose 5-phosphate <=> D-Fructose 6-phosphate + D-Glyceraldehyde 3-phosphate. D-Fructose 6-phosphate + D-Glyceraldehyde 3-phosphate <=> D-Erythrose 4-phosphate + D-Xylulose 5-phosphate (R01067, EC 2.2.1.1). Catalysed by transketolase: PCL1606_04260.
9. D-Fructose 6-phosphate <=> alpha-D-Glucose 6-phosphate. alpha-D-Glucose 6-phosphate <=> D-Fructose 6-phosphate (R13199, EC 5.3.1.9). Catalysed by glucose-6-phosphate isomerase: PCL1606_09890.
10. alpha-D-Glucose 6-phosphate <=> beta-D-Glucose 6-phosphate (R02739, EC 5.1.3.15, 5.3.1.9). Catalysed by glucose-6-phosphate 1-epimerase: PCL1606_00870; glucose-6-phosphate isomerase: PCL1606_09890.

Reaction sequence 2 (genes listed for only part of it):
1. L-Lysine <=> 5-Aminopentanamide. L-Lysine + Oxygen <=> 5-Aminopentanamide + CO2 + H2O (R00449, EC 1.13.12.2). Catalysed by lysine 2-monooxygenase: PCL1606_05880, PCL1606_37330.
2. 5-Aminopentanamide <=> 5-Aminopentanoate. 5-Aminopentanamide + H2O <=> 5-Aminopentanoate + Ammonia (R02273, EC 3.5.1.30). Catalysed by 5-aminopentanamidase: PCL1606_05870.
3. 5-Aminopentanoate <=> 5-Oxopentanoate. 5-Aminopentanoate + 2-Oxoglutarate <=> 5-Oxopentanoate + L-Glutamate (R02274, EC 2.6.1.48). Catalysed by 4-aminobutyrate aminotransferase / (S)-3-amino-2-methylpropionate transaminase / 5-aminovalerate transaminase: PCL1606_13660; 5-aminovalerate/4-aminobutyrate aminotransferase: PCL1606_58860.
4. 5-Oxopentanoate <=> Glutarate. 5-Oxopentanoate + NAD+ + H2O <=> Glutarate + NADH + H+ (R02401, EC 1.2.1.20). Catalysed by succinate-semialdehyde dehydrogenase / glutarate-semialdehyde dehydrogenase: PCL1606_37280, PCL1606_58870.
5. Glutarate + 2-Oxoglutarate <=> (S)-2-Hydroxyglutarate + Succinate. Reaction R12216.
6. (S)-2-Hydroxyglutarate <=> 2-Oxoglutarate. (S)-2-Hydroxyglutarate + Quinone <=> 2-Oxoglutarate + Hydroquinone (R12217, EC 1.1.5.13). Catalysed by (S)-2-hydroxyglutarate dehydrogenase: PCL1606_33170.
7. From the product of step 4: Glutarate <=> Glutaryl-CoA. Glutarate + Succinyl-CoA <=> Glutaryl-CoA + Succinate (R13035, EC 2.8.3.-). Catalysed by glutaryl-CoA transferase: PCL1606_59580.
8. Glutaryl-CoA <=> Crotonoyl-CoA. Glutaryl-CoA + Electron-transferring flavoprotein <=> Crotonoyl-CoA + Reduced electron-transferring flavoprotein + CO2 (R02488, EC 1.3.8.6). Catalysed by glutaryl-CoA dehydrogenase: PCL1606_29630, PCL1606_59590.
9. Crotonoyl-CoA <=> (S)-3-Hydroxybutanoyl-CoA. (S)-3-Hydroxybutanoyl-CoA <=> Crotonoyl-CoA + H2O (R03026, EC 4.2.1.17). Catalysed by enoyl-CoA hydratase: PCL1606_30900, PCL1606_31540, PCL1606_57070; 3-hydroxyacyl-CoA dehydrogenase / enoyl-CoA hydratase / 3-hydroxybutyryl-CoA epimerase: PCL1606_41990; 3-hydroxyacyl-CoA dehydrogenase / enoyl-CoA hydratase / 3-hydroxybutyryl-CoA epimerase / enoyl-CoA isomerase: PCL1606_40950.
10. (S)-3-Hydroxybutanoyl-CoA <=> Acetoacetyl-CoA. (S)-3-Hydroxybutanoyl-CoA + NAD+ <=> Acetoacetyl-CoA + NADH + H+ (R01975, EC 1.1.1.35). Catalysed by 3-hydroxyacyl-CoA dehydrogenase / enoyl-CoA hydratase / 3-hydroxybutyryl-CoA epimerase: PCL1606_41990; 3-hydroxyacyl-CoA dehydrogenase / enoyl-CoA hydratase / 3-hydroxybutyryl-CoA epimerase / enoyl-CoA isomerase: PCL1606_40950.
11. Acetoacetyl-CoA <=> Acetyl-CoA. 2 Acetyl-CoA <=> CoA + Acetoacetyl-CoA (R00238, EC 2.3.1.16, 2.3.1.9). Catalysed by acetyl-CoA C-acetyltransferase: PCL1606_09860, PCL1606_25850, PCL1606_29660, PCL1606_30920, PCL1606_38370, PCL1606_42000, PCL1606_53850; acetyl-CoA acyltransferase: PCL1606_18430, PCL1606_40940.

Reaction sequence 3:
1. Benzoate <=> (1R,6S)-1,6-Dihydroxycyclohexa-2,4-diene-1-carboxylate. Benzoate + NADH + H+ + Oxygen <=> (1R,6S)-1,6-Dihydroxycyclohexa-2,4-diene-1-carboxylate + NAD+ (R05621, EC 1.14.12.10). Catalysed by benzoate/toluate 1,2-dioxygenase subunit alpha: PCL1606_21630; benzoate/toluate 1,2-dioxygenase subunit beta: PCL1606_21650.
2. (1R,6S)-1,6-Dihydroxycyclohexa-2,4-diene-1-carboxylate <=> Catechol. (1R,6S)-1,6-Dihydroxycyclohexa-2,4-diene-1-carboxylate + NAD+ <=> Catechol + NADH + CO2 + H+ (R00813, EC 1.3.1.25). Catalysed by dihydroxycyclohexadiene carboxylate dehydrogenase: PCL1606_21670.
3. New starting compound: Toluate <=> cis-1,2-Dihydroxy-4-methylcyclohexa-3,5-diene-1-carboxylate. Toluate + Oxygen + NADH + H+ <=> cis-1,2-Dihydroxy-4-methylcyclohexa-3,5-diene-1-carboxylate + NAD+ (R05290, EC 1.14.12.-). Catalysed by benzoate/toluate 1,2-dioxygenase subunit alpha: PCL1606_21630; benzoate/toluate 1,2-dioxygenase subunit beta: PCL1606_21650.
4. cis-1,2-Dihydroxy-4-methylcyclohexa-3,5-diene-1-carboxylate <=> 4-Methylcatechol. cis-1,2-Dihydroxy-4-methylcyclohexa-3,5-diene-1-carboxylate + NAD+ <=> 4-Methylcatechol + CO2 + NADH + H+ (R05292, EC 1.3.1.67). Catalysed by dihydroxycyclohexadiene carboxylate dehydrogenase: PCL1606_21670.
5. New starting compound: o-Toluate <=> 1,2-Dihydroxy-6-methylcyclohexa-3,5-dienecarboxylate. o-Toluate + Oxygen + NADH + H+ <=> 1,2-Dihydroxy-6-methylcyclohexa-3,5-dienecarboxylate + NAD+ (R05428, EC 1.14.12.-). Catalysed by benzoate/toluate 1,2-dioxygenase subunit alpha: PCL1606_21630; benzoate/toluate 1,2-dioxygenase subunit beta: PCL1606_21650.
6. 1,2-Dihydroxy-6-methylcyclohexa-3,5-dienecarboxylate <=> 2,3-Dihydroxytoluene. 1,2-Dihydroxy-6-methylcyclohexa-3,5-dienecarboxylate + NAD+ <=> 2,3-Dihydroxytoluene + NADH + CO2 + H+ (R05314, EC 1.3.1.68). Catalysed by dihydroxycyclohexadiene carboxylate dehydrogenase: PCL1606_21670.
7. New starting compound: m-Methylbenzoate <=> 1,6-Dihydroxy-5-methylcyclohexa-2,4-dienecarboxylate. m-Methylbenzoate + NADH + Oxygen + H+ <=> 1,6-Dihydroxy-5-methylcyclohexa-2,4-dienecarboxylate + NAD+ (R05665, EC 1.14.12.-). Catalysed by benzoate/toluate 1,2-dioxygenase subunit alpha: PCL1606_21630; benzoate/toluate 1,2-dioxygenase subunit beta: PCL1606_21650.
8. 1,6-Dihydroxy-5-methylcyclohexa-2,4-dienecarboxylate <=> 2,3-Dihydroxytoluene. 1,6-Dihydroxy-5-methylcyclohexa-2,4-dienecarboxylate + NAD+ <=> 2,3-Dihydroxytoluene + CO2 + NADH + H+ (R05309, EC 1.3.1.-). Catalysed by dihydroxycyclohexadiene carboxylate dehydrogenase: PCL1606_21670.

Reaction sequence 4:
1. 3,4-Dihydroxyphenylacetate <=> 2-Hydroxy-5-carboxymethylmuconate semialdehyde. 3,4-Dihydroxyphenylacetate + Oxygen <=> 2-Hydroxy-5-carboxymethylmuconate semialdehyde (R03303, EC 1.13.11.15). Catalysed by 3,4-dihydroxyphenylacetate 2,3-dioxygenase: PCL1606_27000.
2. 2-Hydroxy-5-carboxymethylmuconate semialdehyde <=> 5-Carboxymethyl-2-hydroxymuconate. 2-Hydroxy-5-carboxymethylmuconate semialdehyde + NAD+ + H2O <=> 5-Carboxymethyl-2-hydroxymuconate + NADH + H+ (R04418, EC 1.2.1.60). Catalysed by 5-carboxymethyl-2-hydroxymuconic-semialdehyde dehydrogenase: PCL1606_27010.
3. 5-Carboxymethyl-2-hydroxymuconate <=> 5-Carboxy-2-oxohept-3-enedioate (R04379, EC 5.3.3.10). Catalysed by 5-carboxymethyl-2-hydroxymuconate isomerase: PCL1606_26990, PCL1606_46380.
4. 5-Carboxy-2-oxohept-3-enedioate <=> 2-Hydroxyhepta-2,4-dienedioate. 5-Carboxy-2-oxohept-3-enedioate <=> 2-Hydroxyhepta-2,4-dienedioate + CO2 (R04380, EC 4.1.1.68). Catalysed by 5-oxopent-3-ene-1,2,5-tricarboxylate decarboxylase / 2-hydroxyhepta-2,4-diene-1,7-dioate isomerase: PCL1606_27020, PCL1606_27030.
5. 2-Hydroxyhepta-2,4-dienedioate <=> 2-Oxohept-3-enedioate. 2-Oxohept-3-enedioate <=> 2-Hydroxyhepta-2,4-dienedioate (R04134, EC 5.3.3.-). Catalysed by 5-oxopent-3-ene-1,2,5-tricarboxylate decarboxylase / 2-hydroxyhepta-2,4-diene-1,7-dioate isomerase: PCL1606_27020, PCL1606_27030.

Reaction sequence 5 (genes listed for only part of it):
1. Oxaloacetate + Propanoyl-CoA <=> 2-Methylcitrate. 2-Methylcitrate + CoA <=> Propanoyl-CoA + Oxaloacetate + H2O (R00931, EC 2.3.3.5). Catalysed by 2-methylcitrate synthase: PCL1606_41770.
2. 2-Methylcitrate <=> 2-Methyl-trans-aconitate. 2-Methylcitrate <=> 2-Methyl-trans-aconitate + H2O (R11263, EC 4.2.1.117). Catalysed by 2-methylcitrate dehydratase (2-methyl-trans-aconitate forming): PCL1606_41760.
3. 2-Methyl-trans-aconitate <=> (Z)-But-2-ene-1,2,3-tricarboxylate. Reaction R11264.
4. (Z)-But-2-ene-1,2,3-tricarboxylate <=> (2S,3R)-3-Hydroxybutane-1,2,3-tricarboxylate. (2S,3R)-3-Hydroxybutane-1,2,3-tricarboxylate <=> (Z)-But-2-ene-1,2,3-tricarboxylate + H2O (R04425, EC 4.2.1.99). Catalysed by aconitate hydratase 2 / 2-methylisocitrate dehydratase: PCL1606_35570.
5. (2S,3R)-3-Hydroxybutane-1,2,3-tricarboxylate <=> Succinate. (2S,3R)-3-Hydroxybutane-1,2,3-tricarboxylate <=> Pyruvate + Succinate (R00409, EC 4.1.3.30). Catalysed by isocitrate/methylisocitrate lyase: PCL1606_23560; methylisocitrate lyase: PCL1606_41780.
6. Succinate <=> Fumarate. Quinone + Succinate <=> Hydroquinone + Fumarate (R02164, EC 1.3.5.1). Catalysed by succinate dehydrogenase flavoprotein subunit: PCL1606_43810; succinate dehydrogenase iron-sulfur subunit: PCL1606_43800; succinate dehydrogenase cytochrome b subunit: PCL1606_43830.
7. Fumarate <=> (S)-Malate. (S)-Malate <=> Fumarate + H2O (R01082, EC 4.2.1.2). Catalysed by fumarate hydratase, class I: PCL1606_14540; fumarate hydratase, class II: PCL1606_18450, PCL1606_51840.
8. (S)-Malate <=> Oxaloacetate. (S)-Malate + Quinone <=> Oxaloacetate + Hydroquinone (R00361, EC 1.1.5.4). Catalysed by malate dehydrogenase (quinone): PCL1606_11350, PCL1606_23890.

Reaction sequence 6:
1. beta-D-Glucose 6-phosphate <=> D-Glucono-1,5-lactone 6-phosphate. Reaction R02736 (PCL1606_15700, PCL1606_31710), as in step 1 of reaction sequence 1.
2. D-Glucono-1,5-lactone 6-phosphate <=> 6-Phospho-D-gluconate. Reaction R02035 (PCL1606_15710, PCL1606_33430), as in step 2 of reaction sequence 1.
3. 6-Phospho-D-gluconate <=> 2-Dehydro-3-deoxy-6-phospho-D-gluconate. 6-Phospho-D-gluconate <=> 2-Dehydro-3-deoxy-6-phospho-D-gluconate + H2O (R02036, EC 4.2.1.12). Catalysed by phosphogluconate dehydratase: PCL1606_15560.
4. 2-Dehydro-3-deoxy-6-phospho-D-gluconate <=> D-Glyceraldehyde 3-phosphate + Pyruvate (R05605, EC 4.1.2.14). Catalysed by 2-dehydro-3-deoxyphosphogluconate aldolase / (4S)-4-hydroxy-2-oxoglutarate aldolase: PCL1606_15720.

Reaction sequence 7:
1. Sulfate <=> Adenylyl sulfate. ATP + Sulfate <=> Diphosphate + Adenylyl sulfate (R00529, EC 2.7.7.4). Catalysed by bifunctional enzyme CysN/CysC: PCL1606_51570; sulfate adenylyltransferase subunit 2: PCL1606_51580.
2. Adenylyl sulfate <=> 3'-Phosphoadenylyl sulfate. ATP + Adenylyl sulfate <=> ADP + 3'-Phosphoadenylyl sulfate (R00509, EC 2.7.1.25). Catalysed by adenylylsulfate kinase: PCL1606_35640, PCL1606_55630; bifunctional enzyme CysN/CysC: PCL1606_51570.
3. 3'-Phosphoadenylyl sulfate <=> Sulfite. Thioredoxin + 3'-Phosphoadenylyl sulfate <=> Thioredoxin disulfide + Sulfite + Adenosine 3',5'-bisphosphate (R02021, EC 1.8.4.8). Catalysed by phosphoadenosine phosphosulfate reductase: PCL1606_41850.
4. Sulfite <=> Hydrogen sulfide. Hydrogen sulfide + 3 NADP+ + 3 H2O <=> Sulfite + 3 NADPH + 3 H+ (R00858, EC 1.8.1.2). Catalysed by sulfite reductase (NADPH) flavoprotein alpha-component: PCL1606_52410; sulfite reductase (NADPH) hemoprotein beta-component: PCL1606_24600, PCL1606_32640.

Reaction sequence 8:
1. Catechol <=> cis,cis-Muconate. Catechol + Oxygen <=> cis,cis-Muconate (R00817, EC 1.13.11.1). Catalysed by catechol 1,2-dioxygenase: PCL1606_21610.
2. cis,cis-Muconate <=> (S)-5-Oxo-2,5-dihydrofuran-2-acetate (R06989, EC 5.5.1.1). Catalysed by muconate cycloisomerase: PCL1606_21590.
3. (S)-5-Oxo-2,5-dihydrofuran-2-acetate <=> 2-Oxo-2,3-dihydrofuran-5-acetate (R06990, EC 5.3.3.4). Catalysed by muconolactone D-isomerase: PCL1606_21600.
4. 2-Oxo-2,3-dihydrofuran-5-acetate <=> 3-Oxoadipate. 2-Oxo-2,3-dihydrofuran-5-acetate + H2O <=> 3-Oxoadipate (R02991, EC 3.1.1.24). Catalysed by 3-oxoadipate enol-lactonase: PCL1606_45730, PCL1606_47590.

Reaction sequence 9:
1. Anthranilate <=> Catechol. Anthranilate + Oxygen + NADH + H+ <=> Catechol + Ammonia + CO2 + NAD+ (R00823, EC 1.14.12.1). Catalysed by anthranilate 1,2-dioxygenase (deaminating, decarboxylating) large subunit: PCL1606_53350; anthranilate 1,2-dioxygenase (deaminating, decarboxylating) small subunit: PCL1606_53360; anthranilate 1,2-dioxygenase reductase component: PCL1606_53370. Alternatively: Anthranilate + Oxygen + NADPH + H+ <=> Catechol + Ammonia + CO2 + NADP+ (R00825, EC 1.14.12.1). Catalysed by anthranilate 1,2-dioxygenase (deaminating, decarboxylating) large subunit: PCL1606_53350; anthranilate 1,2-dioxygenase (deaminating, decarboxylating) small subunit: PCL1606_53360; anthranilate 1,2-dioxygenase reductase component: PCL1606_53370.

Reaction sequence 10 (genes listed for only part of it):
1. CO2 + D-Ribulose 1,5-bisphosphate <=> 3-Phospho-D-glycerate. Reaction R00024.
2. 3-Phospho-D-glycerate <=> 3-Phospho-D-glyceroyl phosphate. ATP + 3-Phospho-D-glycerate <=> ADP + 3-Phospho-D-glyceroyl phosphate (R01512, EC 2.7.2.3). Catalysed by phosphoglycerate kinase: PCL1606_04280.
3. 3-Phospho-D-glyceroyl phosphate <=> D-Glyceraldehyde 3-phosphate. D-Glyceraldehyde 3-phosphate + Orthophosphate + NAD+ <=> 3-Phospho-D-glyceroyl phosphate + NADH + H+ (R01061, EC 1.2.1.12). Catalysed by glyceraldehyde 3-phosphate dehydrogenase (phosphorylating): PCL1606_15550, PCL1606_40800.
4. D-Glyceraldehyde 3-phosphate <=> Glycerone phosphate (R01015, EC 5.3.1.1). Catalysed by triosephosphate isomerase (TIM): PCL1606_52730.
5. D-Glyceraldehyde 3-phosphate + Glycerone phosphate <=> D-Fructose 1,6-bisphosphate. D-Fructose 1,6-bisphosphate <=> Glycerone phosphate + D-Glyceraldehyde 3-phosphate (R01068, EC 4.1.2.13). Catalysed by fructose-bisphosphate aldolase, class II: PCL1606_04310.
6. D-Fructose 1,6-bisphosphate <=> D-Fructose 6-phosphate. D-Fructose 1,6-bisphosphate + H2O <=> D-Fructose 6-phosphate + Orthophosphate (R00762, EC 3.1.3.11). Catalysed by fructose-1,6-bisphosphatase I: PCL1606_56940.
7. D-Fructose 6-phosphate + D-Glyceraldehyde 3-phosphate <=> D-Erythrose 4-phosphate + D-Xylulose 5-phosphate. Reaction R01067 (PCL1606_04260), as in step 8 of reaction sequence 1.
8. D-Erythrose 4-phosphate + Glycerone phosphate <=> Sedoheptulose 1,7-bisphosphate. Sedoheptulose 1,7-bisphosphate <=> Glycerone phosphate + D-Erythrose 4-phosphate (R01829, EC 4.1.2.13). Catalysed by fructose-bisphosphate aldolase, class II: PCL1606_04310.
9. From the product of step 7: D-Erythrose 4-phosphate + D-Fructose 6-phosphate <=> Sedoheptulose 7-phosphate + D-Glyceraldehyde 3-phosphate. Reaction R08575 (PCL1606_40610), as in step 7 of reaction sequence 1.
10. From the product of step 8: Sedoheptulose 1,7-bisphosphate <=> Sedoheptulose 7-phosphate. Reaction R01845.
11. Sedoheptulose 7-phosphate + D-Glyceraldehyde 3-phosphate <=> D-Ribose 5-phosphate + D-Xylulose 5-phosphate. Reaction R01641 (PCL1606_04260), as in step 6 of reaction sequence 1.
12. D-Ribose 5-phosphate <=> D-Ribulose 5-phosphate. Reaction R01056 (PCL1606_03110), as in step 5 of reaction sequence 1.
13. From the product of step 11: D-Xylulose 5-phosphate <=> D-Ribulose 5-phosphate. Reaction R01529 (PCL1606_06600), as in step 4 of reaction sequence 1.
14. D-Ribulose 5-phosphate <=> D-Ribulose 1,5-bisphosphate. Reaction R01523.

Reaction sequence 11 (genes listed for only part of it):
1. Acetyl-CoA <=> Pyruvate. Reaction R01196 or R10866.
2. Pyruvate <=> Phosphoenolpyruvate. ATP + Pyruvate + H2O <=> AMP + Phosphoenolpyruvate + Orthophosphate (R00199, EC 2.7.9.2). Catalysed by pyruvate, water dikinase: PCL1606_41710.
3. Phosphoenolpyruvate <=> Oxaloacetate. Orthophosphate + Oxaloacetate <=> H2O + Phosphoenolpyruvate + CO2 (R00345, EC 4.1.1.31). Catalysed by phosphoenolpyruvate carboxylase: PCL1606_49560.
* Alternative to steps 2-3: Pyruvate <=> Oxaloacetate. ATP + Pyruvate + HCO3- <=> ADP + Orthophosphate + Oxaloacetate (R00344, EC 6.4.1.1). Catalysed by pyruvate carboxylase subunit A: PCL1606_00610; pyruvate carboxylase subunit B: PCL1606_00620.
4. Oxaloacetate <=> (S)-Malate. Reaction R00342.
5. (S)-Malate <=> Fumarate. Reaction R01082 (PCL1606_14540, PCL1606_18450, PCL1606_51840), as in step 7 of reaction sequence 5.
6. Fumarate <=> Succinate. Reaction R02164 (PCL1606_43810, PCL1606_43800, PCL1606_43830), as in step 6 of reaction sequence 5.
7. Succinate <=> Succinyl-CoA. ATP + Succinate + CoA <=> ADP + Orthophosphate + Succinyl-CoA (R00405, EC 6.2.1.5). Catalysed by succinyl-CoA synthetase alpha subunit: PCL1606_43750; succinyl-CoA synthetase beta subunit: PCL1606_43760.
8. Succinyl-CoA <=> 2-Oxoglutarate. Reaction R01197.
9. 2-Oxoglutarate <=> Isocitrate. Isocitrate + NADP+ <=> 2-Oxoglutarate + CO2 + NADPH + H+ (R00267, EC 1.1.1.42). Catalysed by isocitrate dehydrogenase: PCL1606_23640, PCL1606_23650.
10. Isocitrate <=> cis-Aconitate. Isocitrate <=> cis-Aconitate + H2O (R01900, EC 4.2.1.3). Catalysed by aconitate hydratase: PCL1606_41070; aconitate hydratase 2 / 2-methylisocitrate dehydratase: PCL1606_35570.
11. cis-Aconitate <=> Citrate. Citrate <=> cis-Aconitate + H2O (R01325, EC 4.2.1.3). Catalysed by aconitate hydratase: PCL1606_41070; aconitate hydratase 2 / 2-methylisocitrate dehydratase: PCL1606_35570.
12. Citrate <=> (3S)-Citryl-CoA. Reaction R01322.
13. (3S)-Citryl-CoA <=> Oxaloacetate + Acetyl-CoA. Reaction R00354.

Reaction sequence 12:
1. Phenylacetic acid <=> Phenylacetyl-CoA. ATP + Phenylacetic acid + CoA <=> AMP + Diphosphate + Phenylacetyl-CoA (R02539, EC 6.2.1.30). Catalysed by phenylacetate-CoA ligase: PCL1606_31590.
2. Phenylacetyl-CoA <=> 2-(1,2-Epoxy-1,2-dihydrophenyl)acetyl-CoA. Phenylacetyl-CoA + Oxygen + NADPH + H+ <=> 2-(1,2-Epoxy-1,2-dihydrophenyl)acetyl-CoA + H2O + NADP+ (R09838, EC 1.14.13.149). Catalysed by ring-1,2-phenylacetyl-CoA epoxidase subunit PaaA: PCL1606_31600; ring-1,2-phenylacetyl-CoA epoxidase subunit PaaC: PCL1606_31620; ring-1,2-phenylacetyl-CoA epoxidase subunit PaaE: PCL1606_12460.
3. 2-(1,2-Epoxy-1,2-dihydrophenyl)acetyl-CoA <=> 2-Oxepin-2(3H)-ylideneacetyl-CoA (R09837, EC 5.3.3.18). Catalysed by 2-(1,2-epoxy-1,2-dihydrophenyl)acetyl-CoA isomerase: PCL1606_31550, PCL1606_34640.
4. 2-Oxepin-2(3H)-ylideneacetyl-CoA <=> 3-Oxo-5,6-dehydrosuberyl-CoA semialdehyde. 2-Oxepin-2(3H)-ylideneacetyl-CoA + H2O <=> 3-Oxo-5,6-dehydrosuberyl-CoA semialdehyde (R09836, EC 3.3.2.12). Catalysed by oxepin-CoA hydrolase / 3-oxo-5,6-dehydrosuberyl-CoA semialdehyde dehydrogenase: PCL1606_31680.
5. 3-Oxo-5,6-dehydrosuberyl-CoA semialdehyde <=> 3-Oxo-5,6-dehydrosuberyl-CoA. 3-Oxo-5,6-dehydrosuberyl-CoA semialdehyde + NADP+ + H2O <=> 3-Oxo-5,6-dehydrosuberyl-CoA + NADPH + H+ (R09820, EC 1.2.1.91). Catalysed by oxepin-CoA hydrolase / 3-oxo-5,6-dehydrosuberyl-CoA semialdehyde dehydrogenase: PCL1606_31680.
6. 3-Oxo-5,6-dehydrosuberyl-CoA <=> 5-Carboxy-2-pentenoyl-CoA. 3-Oxo-5,6-dehydrosuberyl-CoA + CoA <=> 5-Carboxy-2-pentenoyl-CoA + Acetyl-CoA (R09839, EC 2.3.1.223). Catalysed by 2-(1,2-epoxy-1,2-dihydrophenyl)acetyl-CoA isomerase: PCL1606_31550, PCL1606_34640.
7. 5-Carboxy-2-pentenoyl-CoA <=> (3S)-3-Hydroxyadipyl-CoA. 5-Carboxy-2-pentenoyl-CoA + H2O <=> (3S)-3-Hydroxyadipyl-CoA (R06942, EC 4.2.1.17). Catalysed by enoyl-CoA hydratase: PCL1606_30900, PCL1606_31540, PCL1606_57070; 3-hydroxyacyl-CoA dehydrogenase / enoyl-CoA hydratase / 3-hydroxybutyryl-CoA epimerase: PCL1606_41990; 3-hydroxyacyl-CoA dehydrogenase / enoyl-CoA hydratase / 3-hydroxybutyryl-CoA epimerase / enoyl-CoA isomerase: PCL1606_40950.
8. (3S)-3-Hydroxyadipyl-CoA <=> 3-Oxoadipyl-CoA. (3S)-3-Hydroxyadipyl-CoA + NAD+ <=> 3-Oxoadipyl-CoA + NADH + H+ (R06941, EC 1.1.1.157, 1.1.1.35). Catalysed by 3-hydroxybutyryl-CoA dehydrogenase: PCL1606_31560, PCL1606_39260, PCL1606_57060; 3-hydroxyacyl-CoA dehydrogenase / enoyl-CoA hydratase / 3-hydroxybutyryl-CoA epimerase: PCL1606_41990; 3-hydroxyacyl-CoA dehydrogenase / enoyl-CoA hydratase / 3-hydroxybutyryl-CoA epimerase / enoyl-CoA isomerase: PCL1606_40950.
9. 3-Oxoadipyl-CoA <=> Succinyl-CoA. Succinyl-CoA + Acetyl-CoA <=> CoA + 3-Oxoadipyl-CoA (R00829, EC 2.3.1.16, 2.3.1.174). Catalysed by acetyl-CoA acyltransferase: PCL1606_18430, PCL1606_40940; 3-oxoadipyl-CoA thiolase: PCL1606_31580, PCL1606_47620.

Reaction sequence 13 (genes listed for only part of it):
1. Glycine <=> L-Serine. 5,10-Methylenetetrahydrofolate + Glycine + H2O <=> Tetrahydrofolate + L-Serine (R00945, EC 2.1.2.1). Catalysed by glycine hydroxymethyltransferase: PCL1606_05320, PCL1606_09140.
2. L-Serine <=> Hydroxypyruvate. Reaction R00588.
3. Hydroxypyruvate <=> D-Glycerate. D-Glycerate + NAD+ <=> Hydroxypyruvate + NADH + H+ (R01388, EC 1.1.1.29, 1.1.1.81). Catalysed by glycerate dehydrogenase: PCL1606_11490; glyoxylate/hydroxypyruvate/2-ketogluconate reductase: PCL1606_51000; glyoxylate/hydroxypyruvate reductase: PCL1606_20250.
4. D-Glycerate <=> 2-Phospho-D-glycerate. D-Glycerate + ATP <=> 2-Phospho-D-glycerate + ADP (R08572, EC 2.7.1.165). Catalysed by glycerate 2-kinase: PCL1606_26950; glycerate 2-kinase: PCL1606_44100.
5. 2-Phospho-D-glycerate <=> Phosphoenolpyruvate. 2-Phospho-D-glycerate <=> Phosphoenolpyruvate + H2O (R00658, EC 4.2.1.11). Catalysed by enolase 1/2/3: PCL1606_49040.
6. Phosphoenolpyruvate <=> Oxaloacetate. Reaction R00345 (PCL1606_49560), as in step 3 of reaction sequence 11.
7. Oxaloacetate <=> (S)-Malate. Reaction R00342.
8. (S)-Malate <=> L-Malyl-CoA. Reaction R01256.
9. L-Malyl-CoA <=> Glyoxylate. Reaction R00473.
10. Glyoxylate <=> Glycine. Reaction R00588.

Reaction sequence 14 (genes listed for only part of it):
1. L-Aspartate <=> 4-Phospho-L-aspartate. ATP + L-Aspartate <=> ADP + 4-Phospho-L-aspartate (R00480, EC 2.7.2.4). Catalysed by aspartate kinase: PCL1606_16770.
2. 4-Phospho-L-aspartate <=> L-Aspartate 4-semialdehyde. L-Aspartate 4-semialdehyde + Orthophosphate + NADP+ <=> 4-Phospho-L-aspartate + NADPH + H+ (R02291, EC 1.2.1.11). Catalysed by aspartate-semialdehyde dehydrogenase: PCL1606_39860.
3. L-Aspartate 4-semialdehyde <=> L-2,4-Diaminobutanoate. L-Glutamate + L-Aspartate 4-semialdehyde <=> 2-Oxoglutarate + L-2,4-Diaminobutanoate (R06977, EC 2.6.1.76). Catalysed by diaminobutyrate-2-oxoglutarate transaminase: PCL1606_19860, PCL1606_28820.
4. L-2,4-Diaminobutanoate <=> N(gamma)-Acetyldiaminobutyrate. Reaction R06978.
5. N(gamma)-Acetyldiaminobutyrate <=> Ectoine. Reaction R06979.

Reaction sequence 15:
1. Nitrate <=> Nitrite. Nitrite + Acceptor + H2O <=> Nitrate + Reduced acceptor (R00798, EC 1.7.99.-). Catalysed by assimilatory nitrate reductase catalytic subunit: PCL1606_41620.
2. Nitrite <=> Ammonia. Ammonia + 3 NAD+ + 2 H2O <=> Nitrite + 3 NADH + 3 H+ (R00787, EC 1.7.1.15, 1.7.1.4). Catalysed by nitrite reductase (NADH) large subunit: PCL1606_28960; nitrite reductase (NADH) small subunit: PCL1606_28970; nitrite reductase [NAD(P)H] large subunit: PCL1606_41610. Alternatively: Ammonia + 3 NADP+ + 2 H2O <=> Nitrite + 3 NADPH + 3 H+ (R00789, EC 1.7.1.4). Catalysed by nitrite reductase [NAD(P)H] large subunit: PCL1606_41610.

Name of this pathway: Microbial metabolism in diverse environments - Pseudomonas chlororaphis PCL1606
KEGG pathway pcz01120
Class: Pathway map
